One subsystem of SRR9222232.asm1 (Gibbons-Lab/2021_microbiome_course_data), a genome-scale metabolic model of an organism or community that the file does not name: 11 reactions and 5 genes.
The model file names no subsystems; reactions are grouped by the subsystem or pathway that their identifiers have in BiGG, VMH, KEGG or MetaCyc, so a group may be only a fragment of its pathway.

1. Imidazoleglycerol-phosphate dehydratase, EC 4.2.1.19
   D-erythro-1-(Imidazol-4-yl)glycerol 3-phosphate -> H2O + 3-(Imidazol-4-yl)-2-oxopropyl phosphate  (cytosol)

2. Histidinol-phosphate transaminase, EC 2.6.1.9
   L-Glutamate + 3-(Imidazol-4-yl)-2-oxopropyl phosphate -> 2-Oxoglutarate + L-Histidinol phosphate  (cytosol)
   Genes: k79_70_60 or k79_95_50

3. Histidinol-phosphatase, EC 3.1.3.15
   H2O + L-Histidinol phosphate -> L-Histidinol + Phosphate  (cytosol)
   Genes: k79_111_230

4. Histidinol dehydrogenase, cytosol, EC 1.1.1.23
   H2O + L-Histidinol + 2 NAD+ -> 3 H+ + L-Histidine + 2 NADH  (cytosol)

5. Histidase r, EC 4.3.1.3
   L-Histidine -> Ammonium + Urocanate  (cytosol)

6. Urocanase, EC 4.2.1.49
   H2O + Urocanate -> 4-Imidazolone-5-propanoate  (cytosol)

7. Phosphoribosylpyrophosphate synthetase, EC 2.7.6.1
   ATP + Alpha-D-Ribose 5-phosphate <-> AMP + H+ + 5-Phospho-alpha-D-ribose 1-diphosphate  (cytosol)
   Genes: k79_60_59

8. ATP phosphoribosyltransferase, EC 2.4.2.17
   ATP + 5-Phospho-alpha-D-ribose 1-diphosphate -> Diphosphate + 1-(5-Phosphoribosyl)-ATP  (cytosol)

9. Phosphoribosyl-ATP pyrophosphatase, EC 3.6.1.31
   H2O + 1-(5-Phosphoribosyl)-ATP -> H+ + Diphosphate + 1-(5-Phosphoribosyl)-AMP  (cytosol)
   Genes: k79_85_17

10. Phosphoribosyl-AMP cyclohydrolase, EC 3.5.4.19
   H2O + 1-(5-Phosphoribosyl)-AMP -> 1-(5-Phosphoribosyl)-5-[(5-phosphoribosylamino)methylideneamino]imidazole-4-carboxamide  (cytosol)

11. 1-(5-phosphoribosyl)-5-[(5-phosphoribosylamino)methylideneamino)imidazole-4-carboxamide isomerase, EC 5.3.1.16
   1-(5-Phosphoribosyl)-5-[(5-phosphoribosylamino)methylideneamino]imidazole-4-carboxamide <-> 5-[(5-phospho-1-deoxyribulos-1-ylamino)methylideneamino]-1-(5-phosphoribosyl)imidazole-4-carboxamide  (cytosol)

Genes: k79_111_230, k79_70_60, k79_95_50, k79_85_17, k79_60_59

Subsystem: Histidine metabolism